One subsystem of 1262767.0 (lanl/friendlyNets), a genome-scale metabolic model of Catenibacterium sp. CAG:290: 94 reactions and 86 genes.
The model file names no subsystems; reactions are grouped by the subsystem or pathway that their identifiers have in BiGG, VMH, KEGG or MetaCyc, so a group may be only a fragment of its pathway.

- L-methionine R-oxide [extracellular space] + H2O [cytosol] + ATP [cytosol] -> L-methionine R-oxide [cytosol] + ADP [cytosol] + Phosphate [cytosol] + H+ [cytosol]. L-methionine R-oxide transport via ABC system, encoded by CDE26979.1 and CDE26980.1.
- Pb [cytosol] + H2O [cytosol] + ATP [cytosol] -> Pb [extracellular space] + ADP [cytosol] + Phosphate [cytosol] + H+ [cytosol]. Lead (Pb+2) ABC transporter, encoded by CDE27312.1 or CDE27434.1 or CDE28556.1 or CDE27799.1.
- L-alanylglycine [extracellular space] + H2O [cytosol] + ATP [cytosol] -> L-alanylglycine [cytosol] + ADP [cytosol] + Phosphate [cytosol] + H+ [cytosol]. oligopeptide-transporting ATPase (EC 3.6.3.23, 3.A.1.5.-), encoded by CDE28905.1.
- ala-L-Thr-L [extracellular space] + H2O [cytosol] + ATP [cytosol] -> ala-L-Thr-L [cytosol] + ADP [cytosol] + Phosphate [cytosol] + H+ [cytosol]. Dipeptide transport via ABC system (ala-thr) (EC 3.A.1.5.-), encoded by CDE28905.1.
- ala-L-glu-L [extracellular space] + H2O [cytosol] + ATP [cytosol] -> ala-L-glu-L [cytosol] + ADP [cytosol] + Phosphate [cytosol] + H+ [cytosol]. Dipeptide transport via ABC system (ala-glu) (EC 3.A.1.5.-), encoded by CDE28905.1.
- Salicin [extracellular space] + Phosphoenolpyruvate [cytosol] <-> Salicin-6P [cytosol] + Pyruvate [cytosol]. salicin transport via PEP:Pyr PTS, encoded by CDE28029.1.
- GLUM [extracellular space] + Phosphoenolpyruvate [cytosol] <-> D-Glucosamine phosphate [cytosol] + Pyruvate [cytosol]. D-glucosamine transport via PEP:Pyr PTS, encoded by CDE28029.1.
- D-Fructose [extracellular space] + Phosphoenolpyruvate [cytosol] <-> D-fructose-1-phosphate [cytosol] + Pyruvate [cytosol]. D-fructose transport via PEP:Pyr PTS, encoded by CDE27049.1 or CDE29075.1 or CDE27049.1 or CDE29075.1 or CDE28029.1 or CDE27049.1 or CDE29075.1.
- D-Mannitol [extracellular space] + Phosphoenolpyruvate [cytosol] <-> D-mannitol-1-phosphate [cytosol] + Pyruvate [cytosol]. mannitol transport via PEP:Pyr PTS, encoded by CDE28029.1.
- Maltose [extracellular space] + Phosphoenolpyruvate [cytosol] <-> maltose-6-phosphate [cytosol] + Pyruvate [cytosol]. maltose transport via PEP:Pyr PTS, encoded by CDE29053.1 and CDE28029.1 and CDE29053.1.
- Sucrose [extracellular space] + Phosphoenolpyruvate [cytosol] <-> 6-Phosphosucrose [cytosol] + Pyruvate [cytosol]. sucrose transport via PEP:Pyr PTS, encoded by CDE28029.1 or CDE28780.1 or CDE28780.1.
- Dulcose [extracellular space] + Phosphoenolpyruvate [cytosol] <-> Galactitol 1-phosphate [cytosol] + Pyruvate [cytosol]. Galactitol transport via PEP:Pyr PTS, encoded by CDE28029.1.
- N-Acetyl-D-glucosamine [extracellular space] + Phosphoenolpyruvate [cytosol] <-> Pyruvate [cytosol] + N-Acetyl-D-glucosamine 6-phosphate [cytosol]. N-Acetyl-D-glucosamine transport via PEP:Pyr PTS, encoded by CDE28029.1.
- Ursin [extracellular space] + Phosphoenolpyruvate [cytosol] <-> Arbutin-6P [cytosol] + Pyruvate [cytosol]. arbutin transport via PEP:Pyr PTS, encoded by CDE28029.1.
- LACT [extracellular space] + Phosphoenolpyruvate [cytosol] <-> Lactose-6-phosphate [cytosol] + Pyruvate [cytosol]. Lactose transport via PEP:Pyr PTS, encoded by CDE28302.1 or CDE28302.1 or CDE28301.1.
- Phosphoenolpyruvate [cytosol] + D-Fructose [extracellular space] <-> Pyruvate [cytosol] + D-fructose-6-phosphate [cytosol]. Fructose transport via PEP:Pyr PTS (f6p generating) (periplasm), encoded by CDE28839.1 or CDE28837.1 or CDE28838.1 or CDE28840.1.
- Sorbitol [extracellular space] + Phosphoenolpyruvate [cytosol] <-> Sorbitol 6-phosphate [cytosol] + Pyruvate [cytosol]. D-sorbitol transport via PEP:Pyr PTS (periplasm), encoded by CDE28029.1.
- D-Mannose [extracellular space] + Phosphoenolpyruvate [cytosol] <-> D-mannose-6-phosphate [cytosol] + Pyruvate [cytosol]. D-mannose transport via PEP:Pyr PTS, encoded by CDE28029.1 or CDE28839.1 or CDE28860.1 or CDE27470.1 or CDE28065.1 or CDE28837.1 or CDE28838.1 or CDE28064.1 or CDE27471.1 or CDE28861.1 or CDE28840.1 or CDE28862.1 or CDE27472.1 or CDE28063.1 or CDE27472.1.
- D-Glucose [extracellular space] + Phosphoenolpyruvate [cytosol] <-> Pyruvate [cytosol] + D-glucose-6-phosphate [cytosol]. D-glucose transport via PEP:Pyr PTS, encoded by (CDE29053.1 and CDE29053.1) or CDE28029.1 or CDE28733.1 or CDE27884.1.
- TRHL [extracellular space] + Phosphoenolpyruvate [cytosol] <-> Trehalose 6-phosphate [cytosol] + Pyruvate [cytosol]. trehalose transport via PEP:Pyr PTS, encoded by CDE28029.1.
- CELB [extracellular space] + Phosphoenolpyruvate [cytosol] <-> Pyruvate [cytosol] + cellobiose 6-phoshate [cytosol]. cellobiose transport via PEP:Pyr PTS, encoded by CDE27775.1 or CDE28960.1 or CDE28430.1 or CDE27710.1 or CDE28367.1 or CDE28782.1 or CDE28368.1 or CDE27454.1 or CDE27344.1 or CDE28911.1 or CDE28366.1 or CDE27667.1 or CDE28408.1 or CDE28370.1.
- Cd2+ [cytosol] + H2O [cytosol] + ATP [cytosol] -> Cd2+ [extracellular space] + ADP [cytosol] + Phosphate [cytosol] + H+ [cytosol]. Cadmium-translocating P-type ATPase (EC 3.6.3.3, 3.6.3.46, 3.A.3.-.-), encoded by CDE27312.1 or CDE27434.1 or CDE28556.1 or CDE27799.1.
- H2O [cytosol] -> H2O [extracellular space]. H2Ot5, encoded by CDE27364.1.
- Ca2+ [cytosol] + H+ [extracellular space] <-> Ca2+ [extracellular space] + H+ [cytosol]. calcium transport in/out via proton antiporter (EC 2.A.19.-.-), encoded by CDE28651.1.
- L-Leucine [extracellular space] + H2O [cytosol] + ATP [cytosol] -> L-Leucine [cytosol] + ADP [cytosol] + Phosphate [cytosol] + H+ [cytosol]. nonpolar-amino-acid-transporting ATPase (EC 3.6.3.22), encoded by CDE28157.1 or CDE28158.1 or CDE28161.1 or CDE28159.1 or CDE28160.1.
- H+ [extracellular space] + L-Leucine [extracellular space] <-> H+ [cytosol] + L-Leucine [cytosol]. Branched chain amino acid:H+ symporter (Leucine), encoded by CDE28042.1.
- chromate [cytosol] + H+ [extracellular space] <-> chromate [extracellular space] + H+ [cytosol]. chromate transport out via proton antiport (EC 2.A.51.-.-), encoded by CDE28474.1.
- Cys-Gly [extracellular space] + H2O [cytosol] + ATP [cytosol] -> Cys-Gly [cytosol] + ADP [cytosol] + Phosphate [cytosol] + H+ [cytosol]. oligopeptide-transporting ATPase (EC 3.6.3.23, 3.A.1.5.-), encoded by CDE28905.1.
- NH3 [extracellular space] <-> NH3 [cytosol]. Ammonia transport via diffusion, encoded by CDE27985.1.
- Nicotinamide ribonucleotide [extracellular space] <-> Nicotinamide ribonucleotide [cytosol]. NMN permease (periplasm), encoded by CDE28649.1.
- Gly-Met [extracellular space] + H2O [cytosol] + ATP [cytosol] -> Gly-Met [cytosol] + ADP [cytosol] + Phosphate [cytosol] + H+ [cytosol]. oligopeptide-transporting ATPase (EC 3.6.3.23, 3.A.1.5.-), encoded by CDE28905.1.
- Phosphate [extracellular space] + H2O [cytosol] + ATP [cytosol] -> ADP [cytosol] + 2 Phosphate [cytosol] + H+ [cytosol]. phosphate-transporting ATPase (EC 3.6.3.27, 3.A.1.7.-, 7.3.2.1), encoded by CDE28876.1 or CDE27591.1 or CDE28306.1 or CDE29068.1 or CDE28411.1 or CDE27880.1 or CDE28798.1 or CDE28949.1 or CDE28916.1 or CDE28915.1 or CDE28914.1 or CDE28917.1.
- L-Methionine [extracellular space] + H2O [cytosol] + ATP [cytosol] -> L-Methionine [cytosol] + ADP [cytosol] + Phosphate [cytosol] + H+ [cytosol]. nonpolar-amino-acid-transporting ATPase (EC 3.6.3.22), encoded by CDE26978.1 or (CDE26979.1 and CDE26980.1).
- Zn2+ [extracellular space] + H2O [cytosol] + ATP [cytosol] -> Zn2+ [cytosol] + ADP [cytosol] + Phosphate [cytosol] + H+ [cytosol]. zinc transport via ABC system (EC 3.A.1.15.-, 7.2.2.s), encoded by CDE28254.1 or (CDE28256.1 and CDE28255.1).
- ala-L-asp-L [extracellular space] + H2O [cytosol] + ATP [cytosol] -> ala-L-asp-L [cytosol] + ADP [cytosol] + Phosphate [cytosol] + H+ [cytosol]. oligopeptide-transporting ATPase (EC 3.6.3.23, 3.A.1.5.-), encoded by CDE28905.1.
- L-Isoleucine [extracellular space] + H+ [extracellular space] <-> H+ [cytosol] + L-Isoleucine [cytosol]. Branched chain amino acid:H+ symporter (Isoleucine), encoded by CDE28042.1.
- Gly-Phe [extracellular space] + H2O [cytosol] + ATP [cytosol] -> ADP [cytosol] + Phosphate [cytosol] + H+ [cytosol] + Gly-Phe [cytosol]. Gly-Phe ABC transporters (EC 3.A.1.5.-), encoded by CDE28905.1.
- Spermidine [extracellular space] + H2O [cytosol] + ATP [cytosol] -> Spermidine [cytosol] + ADP [cytosol] + Phosphate [cytosol] + H+ [cytosol]. spermidine transport via ABC system (EC 3.6.3.31), encoded by CDE29041.1 or CDE29044.1 or CDE29042.1 or CDE29043.1.
- D-Methionine [extracellular space] + H2O [cytosol] + ATP [cytosol] -> D-Methionine [cytosol] + ADP [cytosol] + Phosphate [cytosol] + H+ [cytosol]. D-methionine transport via ABC system (EC 7.4.2.j), encoded by CDE26979.1 and CDE26980.1.
- Gly-Cys [extracellular space] + H2O [cytosol] + ATP [cytosol] -> ADP [cytosol] + Phosphate [cytosol] + H+ [cytosol] + Gly-Cys [cytosol]. Gly-Cys ABC transporters (EC 3.A.1.5.-), encoded by CDE28905.1 or CDE27822.1 or CDE27823.1.
- Putrescine [extracellular space] + H2O [cytosol] + ATP [cytosol] -> Putrescine [cytosol] + ADP [cytosol] + Phosphate [cytosol] + H+ [cytosol]. putrescine transport via ABC system (EC 3.6.3.31), encoded by CDE29041.1 or CDE29044.1 or CDE29042.1 or CDE29043.1.
- XAN [extracellular space] + H+ [extracellular space] <-> H+ [cytosol] + XAN [cytosol]. Xanthine ion-coupled transport (EC 2.A.40.-.-), encoded by CDE27721.1.
- Gly-Gln [extracellular space] + H2O [cytosol] + ATP [cytosol] -> ADP [cytosol] + Phosphate [cytosol] + H+ [cytosol] + Gly-Gln [cytosol]. oligopeptide-transporting ATPase (EC 3.6.3.23, 3.A.1.5.-), encoded by CDE28905.1.
- Riboflavin [extracellular space] + H+ [extracellular space] <-> H+ [cytosol] + Riboflavin [cytosol]. riboflavin transport in via proton symport, encoded by CDE27538.1.
- Phenylpropanoate [extracellular space] + H+ [extracellular space] <-> Phenylpropanoate [cytosol] + H+ [cytosol]. 3-phenylpropionate transport via proton symport, reversible (periplasm), encoded by CDE27412.1.
- Fe2+ [cytosol] <-> Fe2+ [extracellular space]. iron (II) transport via diffusion (extracellular to periplasm), encoded by CDE26984.1 or CDE27003.1.
- Gly-Tyr [extracellular space] + H2O [cytosol] + ATP [cytosol] -> ADP [cytosol] + Phosphate [cytosol] + H+ [cytosol] + Gly-Tyr [cytosol]. Gly-Try ABC transporters (EC 3.A.1.5.-), encoded by CDE28905.1.
- Na+ [extracellular space] + H+ [cytosol] <-> Na+ [cytosol] + H+ [extracellular space]. Proton sodium antiport, encoded by CDE28651.1.
- L-Methionine S-oxide [extracellular space] + H2O [cytosol] + ATP [cytosol] -> ADP [cytosol] + Phosphate [cytosol] + H+ [cytosol] + L-Methionine S-oxide [cytosol]. L-methionine S-oxide transport via ABC system, encoded by CDE26979.1 and CDE26980.1.
- Hg2+ [cytosol] + H2O [cytosol] + ATP [cytosol] -> Hg2+ [extracellular space] + ADP [cytosol] + Phosphate [cytosol] + H+ [cytosol]. Mercury (Hg+2) ABC transporter (periplasm), encoded by CDE27312.1 or CDE27434.1 or CDE28556.1 or CDE27799.1.
- Ala-Leu [extracellular space] + H2O [cytosol] + ATP [cytosol] -> ADP [cytosol] + Phosphate [cytosol] + H+ [cytosol] + Ala-Leu [cytosol]. oligopeptide-transporting ATPase (EC 3.6.3.23, 3.A.1.5.-), encoded by CDE28905.1.
- gly-asp-L [extracellular space] + H2O [cytosol] + ATP [cytosol] -> ADP [cytosol] + Phosphate [cytosol] + H+ [cytosol] + gly-asp-L [cytosol]. oligopeptide-transporting ATPase (EC 3.6.3.23), encoded by CDE28905.1.
- Phosphate [extracellular space] + 3 Na+ [extracellular space] <-> Phosphate [cytosol] + 3 Na+ [cytosol]. phosphate transport in/out via three Na+ symporter (EC 2.A.58.-.-), encoded by CDE29013.1.
- gly-pro-L [extracellular space] + H2O [cytosol] + ATP [cytosol] -> ADP [cytosol] + Phosphate [cytosol] + H+ [cytosol] + gly-pro-L [cytosol]. Dipeptide transport via ABC system (gly-pro-L) (EC 3.A.1.5.-), encoded by CDE28905.1.
- Sulfate [extracellular space] + H+ [extracellular space] <-> Sulfate [cytosol] + H+ [cytosol]. sulfate transport in via proton symport (EC 2.A.53.-.-), encoded by CDE28624.1 or CDE28908.1.
- Gly-Leu [extracellular space] + H2O [cytosol] + ATP [cytosol] -> ADP [cytosol] + Phosphate [cytosol] + H+ [cytosol] + Gly-Leu [cytosol]. Gly-Leu ABC transporters (EC 3.A.1.5.-), encoded by CDE28905.1.
- H2O [cytosol] + ATP [cytosol] + L-Isoleucine [extracellular space] -> ADP [cytosol] + Phosphate [cytosol] + H+ [cytosol] + L-Isoleucine [cytosol]. nonpolar-amino-acid-transporting ATPase (EC 3.6.3.22), encoded by CDE28160.1 or CDE28157.1 or CDE28158.1 or CDE28161.1 or CDE28159.1.
- BIOT [extracellular space] + H2O [cytosol] + ATP [cytosol] -> ADP [cytosol] + Phosphate [cytosol] + H+ [cytosol] + BIOT [cytosol]. Biotin ABC transporter, encoded by CDE28481.1.
- gly-glu-L [extracellular space] + H2O [cytosol] + ATP [cytosol] -> ADP [cytosol] + Phosphate [cytosol] + H+ [cytosol] + gly-glu-L [cytosol]. Dipeptide transport via ABC system (gly-glu), encoded by CDE28905.1.
- L-Valine [extracellular space] + H+ [extracellular space] <-> H+ [cytosol] + L-Valine [cytosol]. L-valine transport in via proton symport, encoded by CDE28042.1.
- Ala-Gln [extracellular space] + H2O [cytosol] + ATP [cytosol] -> ADP [cytosol] + Phosphate [cytosol] + H+ [cytosol] + Ala-Gln [cytosol]. oligopeptide-transporting ATPase (EC 3.6.3.23, 3.A.1.5.-), encoded by CDE28905.1.
- met-L-ala-L [extracellular space] + H2O [cytosol] + ATP [cytosol] -> ADP [cytosol] + Phosphate [cytosol] + H+ [cytosol] + met-L-ala-L [cytosol]. Dipeptide transport via ABC system (met-ala) (EC 3.A.1.5.-), encoded by CDE28905.1.
- H2O [cytosol] + ATP [cytosol] + L-Valine [extracellular space] -> ADP [cytosol] + Phosphate [cytosol] + H+ [cytosol] + L-Valine [cytosol]. nonpolar-amino-acid-transporting ATPase (EC 3.6.3.22), encoded by CDE28160.1 or CDE28157.1 or CDE28158.1 or CDE28161.1 or CDE28159.1.
- gly-asn-L [extracellular space] + H2O [cytosol] + ATP [cytosol] -> gly-asn-L [cytosol] + ADP [cytosol] + Phosphate [cytosol] + H+ [cytosol]. Dipeptide transport via ABC system (gly-asn) (EC 3.A.1.5.-), encoded by CDE28905.1.
- Ala-His [extracellular space] + H2O [cytosol] + ATP [cytosol] -> ADP [cytosol] + Phosphate [cytosol] + H+ [cytosol] + Ala-His [cytosol]. oligopeptide-transporting ATPase (EC 3.6.3.23, 3.A.1.5.-), encoded by CDE28905.1.
- 2 Cl- [extracellular space] + H+ [cytosol] <-> 2 Cl- [cytosol] + H+ [extracellular space]. Chloride/proton antiport, encoded by CDE28702.1.
- Mg [extracellular space] + H2O [cytosol] + ATP [cytosol] -> Mg [cytosol] + ADP [cytosol] + Phosphate [cytosol] + H+ [cytosol]. Mg2+-importing ATPase (EC 3.6.3.2, 7.2.2.m), no gene assigned.
- fe3 [extracellular space] + H2O [cytosol] + ATP [cytosol] -> fe3 [cytosol] + ADP [cytosol] + Phosphate [cytosol] + H+ [cytosol]. ATP phosphohydrolase (ferric-ion-transporting) (EC 3.6.3.30, 7.2.2.e), no gene assigned.
- CO2 [extracellular space] <-> CO2 [cytosol]. CO2 transporter via diffusion, no gene assigned.
- H+ [extracellular space] + Adenosine [extracellular space] -> H+ [cytosol] + Adenosine [cytosol]. ADNt2r, no gene assigned.
- H+ [extracellular space] + 4-Hydroxybenzoate [extracellular space] -> 4-Hydroxybenzoate [cytosol] + H+ [cytosol]. 4-Hydroxybenzoate transport via proton symport, no gene assigned.
- AMP [extracellular space] + H+ [extracellular space] -> AMP [cytosol] + H+ [cytosol]. AMP transport in/out via proton symport, no gene assigned.
- CoA [extracellular space] -> CoA [cytosol]. CoA transporter, no gene assigned.
- GTP [extracellular space] -> GTP [cytosol]. GTP transport via diffusion (extracellular to periplasm), no gene assigned.
- 7-8-Diaminononanoate [cytosol] + H+ [cytosol] -> H+ [extracellular space] + 7-8-Diaminononanoate [extracellular space]. Transport of 7,8-diaminononanoate, extracellular, no gene assigned.
- H+ [extracellular space] + Deoxyadenosine [extracellular space] -> H+ [cytosol] + Deoxyadenosine [cytosol]. Transport of deoxyadenosine, extracellular, no gene assigned.
- TTP [extracellular space] -> TTP [cytosol]. dTTP reversible uniport, no gene assigned.
- H2O [cytosol] + ATP [cytosol] + Heme [extracellular space] -> ADP [cytosol] + Phosphate [cytosol] + Heme [cytosol] + H+ [cytosol]. Heme transport via ABC system, no gene assigned.
- H+ [extracellular space] + Thiamin [extracellular space] -> H+ [cytosol] + Thiamin [cytosol]. Thiamine transporter, no gene assigned.
- L-Tryptophan [extracellular space] + H+ [extracellular space] -> L-Tryptophan [cytosol] + H+ [cytosol]. L-tryptophan transport in via proton symport (EC 2.A.3.1.-), no gene assigned.
- Mn2+ [extracellular space] + H+ [extracellular space] -> Mn2+ [cytosol] + H+ [cytosol]. manganese transport in via proton symport (EC 2.A.55.-.-), no gene assigned.
- Co2+ [extracellular space] -> Co2+ [cytosol]. cobalt (Co+2) transport via diffusion (extracellular to periplasm), no gene assigned.
- H+ [extracellular space] + 8-Amino-7-oxononanoate [extracellular space] -> H+ [cytosol] + 8-Amino-7-oxononanoate [cytosol]. Transport of 8-amino-7-oxononanoate, extracellular, no gene assigned.
- dATP [extracellular space] -> dATP [cytosol]. Dinucleoside transport (dATP), no gene assigned.
- H+ [cytosol] + K+ [extracellular space] -> H+ [extracellular space] + K+ [cytosol]. potassium transport out via proton antiport (EC 2.A.37.-.-), no gene assigned.
- H+ [extracellular space] + Folate [extracellular space] -> H+ [cytosol] + Folate [cytosol]. folate transport via proton simport, no gene assigned.
- 1,2-Diacyl-sn-glycerol dioctadecanoyl [extracellular space] -> 1,2-Diacyl-sn-glycerol dioctadecanoyl [cytosol]. 1,2 diacylglycerol transport via flipping (periplasm to cytoplasm, n-C18:0), no gene assigned.
- H2O [cytosol] + ATP [cytosol] + GSH [extracellular space] -> ADP [cytosol] + Phosphate [cytosol] + GSH [cytosol] + H+ [cytosol]. Reduced glutathione via ABC system (periplasm) (EC 7.4.2.i), no gene assigned.
- 2 H+ [cytosol] + Mg [extracellular space] -> 2 H+ [extracellular space] + Mg [cytosol]. magnesium (Mg+2) transport in/out via proton antiport (periplasm), no gene assigned.
- H+ [cytosol] + fe3 [extracellular space] -> H+ [extracellular space] + fe3 [cytosol]. TRANS-RXNBWI-115525, no gene assigned.
- Cu2+ [extracellular space] + H2O [cytosol] + ATP [cytosol] -> Cu2+ [cytosol] + ADP [cytosol] + Phosphate [cytosol] + H+ [cytosol]. Copper transport via ABC system, encoded by CDE27312.1 or CDE27434.1 or CDE28556.1 or CDE27799.1.
- H2O [cytosol] + ATP [cytosol] + Cu2+ [cytosol] -> ADP [cytosol] + Phosphate [cytosol] + Cu2+ [extracellular space] + H+ [cytosol]. Copper-transporting ATPase (EC 3.6.3.-, 3.6.3.4, 3.A.3.-.-), encoded by CDE27312.1 or CDE27434.1 or CDE28556.1 or CDE27799.1.
- cytochrome-aa-red [cytosol] + 0.5 O2 [cytosol] + 4 H+ [cytosol] -> cytochrome-aa-ox [cytosol] + H2O [cytosol] + 2 H+ [extracellular space]. cytochrome-aa oxidase (2 protons translocated), no gene assigned.
- Menaquinol 8 [cytosol] + cytochrome-aa-ox [cytosol] -> 2 H+ [extracellular space] + Menaquinone 8 [cytosol] + cytochrome-aa-red [cytosol]. cytochrome-aa reductase (menaquinol: 2 protons), no gene assigned.

Subsystem: Transport